One subsystem of AGORA2 Escherichia coli KTE31, a genome-scale metabolic model of Escherichia coli KTE31, version 2.01: 9 reactions and 8 genes.

reaction | equation | compartment | EC | gene rule | PMID
Ferrochelatase, Cytosol | Fe2+ + Protoporphyrin -> 2 H+ + Protoheme | cytosol | - | WES_RS15415 | -
Heme O synthase | Farnesyl diphosphate + H2O + Protoheme -> Heme O + Diphosphate | cytosol | 2.5.1.- | WES_RS15645 | -
glutamate-1-semialdehyde aminotransferase | L-Glutamate 1-semialdehyde <-> 5-Amino-4-oxopentanoate | cytosol | 5.4.3.8 | WES_RS17070 | -
Porphobilinogen Synthase | 2 5-Amino-4-oxopentanoate -> 2 H2O + H+ + Porphobilinogen | cytosol | 4.2.1.24 | WES_RS15920 | -
Hydroxymethylbilane Synthase | H2O + 4 Porphobilinogen -> Hydroxymethylbilane + 4 Ammonium | cytosol | 2.5.1.61, 4.3.1.8 | WES_RS20520 | -
Uroporphyrinogen-Iii Synthase | Hydroxymethylbilane -> H2O + Uroporphyrinogen III | cytosol | 4.2.1.75 | WES_RS20525 | -
Uroporphyrinogen Decarboxylase (Uroporphyrinogen Iii) | 4 H+ + Uroporphyrinogen III -> 4 CO2 + Coproporphyrinogen III | cytosol | 4.1.1.37 | WES_RS01345 | -
Coproporphyrinogen Oxidase (O2 Required) | Coproporphyrinogen III + 2 H+ + O2 -> 2 CO2 + 2 H2O + Protoporphyrinogen IX | cytosol | 1.3.3.3 | WES_RS06230 | -
uroporphyrinogen decarboxylase (uroporphyrinogen I) | UroporphyrinogenI + 4 H+ -> 4 CO2 + Coproporphyrinogen I | cytosol | 4.1.1.37 | WES_RS01345 | -

Genes: WES_RS06230, WES_RS15415, WES_RS17070, WES_RS15645, WES_RS20520, WES_RS15920, WES_RS20525, WES_RS01345

Subsystem: Heme synthesis